Organism: Saccharomyces cerevisiae S288C
Source: YMDB

## Reactions of these enzymes among the pathway's metabolites
1. PA(14:1(11Z)/14:1(9Z)) + Hydrogen Ion + Cytidine triphosphate => Pyrophosphate + CDP-DG(14:1(11Z)/14:1(9Z)); enzyme: Phosphatidate cytidylyltransferase (CDS1), Phosphatidate cytidylyltransferase, mitochondrial (TAM41)
2. CDP-DG(14:1(11Z)/14:1(9Z)) + Glycerol 3-phosphate => PGP(16:0/16:0) + Hydrogen Ion + Cytidine monophosphate; enzyme: CDP-diacylglycerol--glycerol-3-phosphate 3-phosphatidyltransferase (PGS1)
3. PGP(16:0/16:0) + water => phosphate + PG(16:0/16:0); enzyme: Phosphatidylglycerophosphatase GEP4, mitochondrial (GEP4)
4. PG(16:0/16:0) + CDP-DG(16:1(11Z)/28:0) => Cytidine monophosphate + Hydrogen Ion + CL(14:1(11Z)/14:1(9Z)/16:1(11Z)/28:0); enzyme: Cardiolipin synthase (CRD1)
5. CL(14:1(11Z)/14:1(9Z)/16:1(11Z)/28:0) => 1-MLCL(0:0/16:0/16:0/16:0); enzyme: Cld1p (N1P9W4)
6. 2-MLCL(16:0/16:0/16:0/0:0) => CL(14:1(11Z)/14:1(9Z)/16:1(11Z)/28:0); enzyme: Taz1p (N1NWI7)

## Proteins
Probable 1-acyl-sn-glycerol-3-phosphate acyltransferase (SLC1, YDL052C, P33333); Glycerol-3-phosphate O-acyltransferase 1 (GPT1, YBL011W, P32784); Glycerol-3-phosphate O-acyltransferase 2 (GPT2, YKR067W, P36148); Lysophospholipid acyltransferase (ALE1, YOR175C, Q08548); CDP-diacylglycerol--glycerol-3-phosphate 3-phosphatidyltransferase (PGS1, YCL004W, P25578); Phosphatidate cytidylyltransferase (CDS1, YBR029C, P38221); Cardiolipin synthase (CRD1, YDL142C, Q07560); Lipase 5 (TGL5, YOR081C, Q12043); Lipase 4 (TGL4, YKR089C, P36165); Phosphatidylglycerophosphatase GEP4, mitochondrial (GEP4, YHR100C, P38812); Taz1p (N1NWI7); Cld1p (N1P9W4); Mitochondrial distribution and morphology protein 35 (MDM35, YKL053C-A, O60200); Mitochondrial distribution and morphology protein 10 (MDM10, YAL010C, P18409); Maintenance of mitochondrial morphology protein 1 (MMM1, YLL006W, P41800); Mitochondrial distribution and morphology protein 34 (MDM34, YGL219C, P53083); Phosphatidate cytidylyltransferase, mitochondrial (TAM41, YGR046W, P53230); Protein UPS1, mitochondrial (UPS1, YLR193C, Q05776); Lysophosphatidic acid:oleoyl-CoA acyltransferase 1 (LOA1, YPR139C, Q06508); Mitochondrial distribution and morphology protein 12 (MDM12, YOL009C, Q92328)

## Metabolites
Coenzyme A; Glycerol 3-phosphate; Pyrophosphate; LPA(16:0/0:0); Cytidine triphosphate; Palmityl-CoA; Dihydroxyacetone phosphate; Cytidine monophosphate; NADPH; NADP; hexadec-2-enoyl-CoA; palmitoyl-CoA; hydron; water; phosphate; PA(16:0/16:1(9Z)); CL(14:1(11Z)/14:1(9Z)/16:1(11Z)/28:0); 1-MLCL(0:0/16:0/16:0/16:0); 2-MLCL(16:0/16:0/16:0/0:0); CDP-DG(14:1(11Z)/14:1(9Z)); CDP-DG(16:1(11Z)/28:0); PA(14:1(11Z)/14:1(9Z)); PGP(16:0/16:0); PG(16:0/16:0); Glycerone phosphate

Pathway: Cardiolipin Biosynthesis CL(14:1(11Z)/14:1(9Z)/16:1(11Z)/28:0) (PW009604)